AGORA2 Enterococcus faecalis YI6 1: Peptide metabolism
Organism: Enterococcus faecalis YI6 1
18 reactions and 2 genes.

reaction | equation | compartment | EC | gene rule | PMID
Hydrolysis of L-alanyl-L-aspartate | L-alanyl-L-aspartate + H2O <=> L-alanine + L-aspartate | cytosol | 3.4.11.23 | UMS_RS13230 or UMS_RS08270 | -
Hydrolysis of L-alanyl-L-glutamine | L-alanyl-L-glutamine + H2O <=> L-alanine + L-glutamine | cytosol | 3.4.11.23 | UMS_RS13230 or UMS_RS08270 | -
Hydrolysis of L-alanyl-L-glutamate | L-alanyl-L-glutamate + H2O <=> L-alanine + L-glutamate | cytosol | 3.4.11.23 | UMS_RS13230 or UMS_RS08270 | -
Hydrolysis of L-alanylglycine | L-alanylglycine + H2O <=> L-alanine + Glycine | cytosol | 3.4.11.23 | UMS_RS13230 or UMS_RS08270 | -
Hydrolysis of L-alanyl-L-histidine | L-alanyl-L-histidine + H2O <=> L-alanine + L-histidine | cytosol | 3.4.11.23 | UMS_RS13230 or UMS_RS08270 | -
Hydrolysis of L-alanyl-L-leucine | L-alanyl-L-leucine + H2O <=> L-alanine + L-leucine | cytosol | 3.4.11.23 | UMS_RS13230 or UMS_RS08270 | -
Hydrolysis of L-alanyl-L-threonine | L-alanyl-L-threonine + H2O <=> L-alanine + L-threonine | cytosol | 3.4.11.23 | UMS_RS13230 or UMS_RS08270 | -
Hydrolysis of L-methionyl-L-alanine | H2O + L-methionyl-L-alanine <=> L-alanine + L-methionine | cytosol | 3.4.11.23 | UMS_RS13230 or UMS_RS08270 | -
Hydrolysis of Glycyl-L-methionine | Glycyl-L-methionine + H2O <=> Glycine + L-methionine | cytosol | 3.4.11.23 | UMS_RS13230 or UMS_RS08270 | -
Hydrolysis of Glycyl-L-asparagine | Glycyl-L-asparagine + H2O <=> L-asparagine + Glycine | cytosol | 3.4.11.23 | UMS_RS13230 or UMS_RS08270 | -
Hydrolysis of Glycyl-L-aspartate | Glycyl-L-aspartate + H2O <=> L-aspartate + Glycine | cytosol | 3.4.11.23 | UMS_RS13230 or UMS_RS08270 | -
Hydrolysis of Glycyl-L-glutamine | Glycyl-L-glutamine + H2O <=> L-glutamine + Glycine | cytosol | 3.4.11.23 | UMS_RS13230 or UMS_RS08270 | -
Hydrolysis of Glycyl-L-glutamate | Glycyl-L-glutamate + H2O <=> L-glutamate + Glycine | cytosol | 3.4.11.23 | UMS_RS13230 or UMS_RS08270 | -
Hydrolysis of Glycylleucine | Glycylleucine + H2O <=> Glycine + L-leucine | cytosol | 3.4.11.2 | UMS_RS13230 or UMS_RS08270 | -
Hydrolysis of Glycylphenylalanine | Glycylphenylalanine + H2O <=> Glycine + L-phenylalanine | cytosol | 3.4.11.2 | UMS_RS13230 or UMS_RS08270 | -
Hydrolysis of Prolylglycine | Glycylproline + H2O <=> Glycine + L-proline | cytosol | 3.4.13.18 | UMS_RS13230 or UMS_RS08270 | -
Hydrolysis of Glycyl-L-tyrosine | Glycyl-L-tyrosine + H2O <=> Glycine + L-tyrosine | cytosol | 3.4.11.23 | UMS_RS13230 or UMS_RS08270 | -
Gly-Cys aminopeptidase | Gly-Cys + H2O => L-cysteine + Glycine | cytosol | - | UMS_RS13230 or UMS_RS08270 | -